A KEGG organism pathway
Organism: Kwoniella pini (Eukaryotes > Fungi > Basidiomycetes > Tremellomycetes)
Derived from the reference map by orthology, which does not show that the pathway is active here.

## Reactions
  Nitrite => Ammonia. Ammonia + 3 NAD+ + 2 H2O <=> Nitrite + 3 NADH + 3 H+ (R00787, EC 1.7.1.4). Catalysed by nitrite reductase (NAD(P)H): I206_102297 (30176036).

This pathway is Nitrogen cycle - Kwoniella pini.
KEGG pathway kpin01310
Class: Pathway map
